MYb416 (Mvgnu/glyclact): Nucleotides
Organism: an organism or community that the file does not name
4 reactions and 1 gene.
The model file names no subsystems; reactions are grouped by the subsystem or pathway that their identifiers have in BiGG, VMH, KEGG or MetaCyc, so a group may be only a fragment of its pathway.

reaction | equation | compartment | EC | gene rule | PMID
ADPglucose diphosphatase | ADPglucose + H2O → AMP + D-Glucose 1-phosphate + 2 H+ | cytosol | 3.6.1.13, 3.6.1.21, 3.6.1.9 | - | -
Adenylate kinase | CMP + CTP ⇌ 2 CDP | cytosol | - | DNICLGPH_02025 | -
Adenylate kinase | CTP + DCMP ⇌ CDP + DCDP | cytosol | - | DNICLGPH_02025 | -
Nucleoside-diphosphate kinase (ATP dIDP) | ATP + DIDP; 2'-deoxyinosine-5'-diphosphate(3-) ⇌ ADP + DITP(4-) | cytosol | 2.7.4.6 | - | -